AGORA2 Helicobacter pylori Hp P 16: Biotin metabolism
Organism: Helicobacter pylori Hp P 16
8 reactions and 8 genes.
Reactions are grouped by the subsystem they have in other AGORA2 strains.

1. 8-amino-7-oxononanoate synthase (AOXSr), EC 2.3.1.47
   L-alanine + H+ + Pimeloyl-CoA ⇌ 8-Amino-7-oxononanoate + CO2 + CoA  (cytoplasm)

2. adenosylmethionine-8-amino-7-oxononanoate transaminase (AMAOTr), EC 2.6.1.62
   8-Amino-7-oxononanoate + S-Adenosyl-L-methionine ⇌ S-Adenosyl-4-methylthio-2-oxobutanoate + 7,8-Diaminononanoate  (cytoplasm)
   Genes: 992081.3.530.peg

3. dethiobiotin synthase (DBTS), EC 6.3.3.3
   ATP + CO2 + 7,8-Diaminononanoate → ADP + Dethiobiotin + 3 H+ + phosphate  (cytoplasm)
   Genes: 992081.3.1522.peg

4. Biotin synthase (BTS4), EC 2.8.1.6
   S-Adenosyl-L-methionine + Dethiobiotin + Sulfur → Biotin + 5-Deoxyadenosine + H+ + L-methionine  (cytoplasm)
   Genes: 992081.3.3.peg

5. Biotin sulfoxide reductase (BSORx), EC 1.-.-.-
   d-biotin d-sulfoxide + H+ + NADH → Biotin + H2O + NAD+  (cytoplasm)
   Genes: WP_000028283.1 or AYS05_RS02420

6. Biotin sulfoxide reductase (BSORy), EC 1.-.-.-
   d-biotin d-sulfoxide + H+ + NADPH → Biotin + H2O + NADP+  (cytoplasm)
   Genes: AYS05_RS02420 or WP_000028283.1

7. biotin-carboxyl-carrier-protein:carbon-dioxide ligase (ADP-forming) (BTNCLi)
   Holocarboxylase (biotin covalent bound to Lys residue of apoC) + ATP + Bicarbonate → ADP + Carboxybiotin-carboxyl-carrier protein + H+ + phosphate  (cytoplasm)
   Genes: AYS05_RS02240 and unknown gene and AYS05_RS02235 and unknown gene

8. Malonyl-CoA methyltransferase BioC (MALCOAMT), EC 2.1.1.197
   S-Adenosyl-L-methionine + Malonyl-CoA → S-Adenosyl-L-homocysteine + Malonyl-CoA methyl ester  (cytoplasm)
   Genes: 992081.3.1192_2.peg

Genes: 992081.3.530.peg, WP_000028283.1, AYS05_RS02420, AYS05_RS02240, AYS05_RS02235, 992081.3.3.peg, 992081.3.1522.peg, 992081.3.1192_2.peg